Cardiolipin Biosynthesis CL(18:1(11Z)/22:6(4Z,7Z,10Z,13Z,16Z,19Z)/18:1(11Z)/22:6(4Z,7Z,10Z,13Z,16Z,19Z)) (SMP0094322, PW095343)

Organism: Rattus norvegicus
Category: Metabolic

Summary:
Cardiolipin (CL) is an important component of the inner mitochondrial membrane where it constitutes about 20% of the total lipid composition. It is essential for the optimal function of numerous enzymes that are involved in mitochondrial energy metabolism (Wikipedia). Cardiolipin biosynthesis occurs mainly in the mitochondria, but there also exists an alternative synthesis route for CDP-diacylglycerol that takes place in the endoplasmic reticulum. This second route may supplement this pathway. All membrane-localized enzymes are coloured dark green in the image. First, dihydroxyacetone phosphate (or glycerone phosphate) from glycolysis is used by the cytosolic enzyme glycerol-3-phosphate dehydrogenase [NAD(+)] to synthesize sn-glycerol 3-phosphate. Second, the mitochondrial outer membrane enzyme glycerol-3-phosphate acyltransferase esterifies an acyl-group to the sn-1 position of sn-glycerol 3-phosphate to form 1-acyl-sn-glycerol 3-phosphate (lysophosphatidic acid or LPA). Third, the enzyme 1-acyl-sn-glycerol-3-phosphate acyltransferase converts LPA into phosphatidic acid (PA or 1,2-diacyl-sn-glycerol 3-phosphate) by esterifying an acyl-group to the sn-2 position of the glycerol backbone. PA is then transferred to the inner mitochondrial membrane to continue cardiolipin synthesis. Fourth, magnesium-dependent phosphatidate cytidylyltransferase catalyzes the conversion of PA into CDP-diacylglycerol. Fifth, CDP-diacylglycerol--glycerol-3-phosphate 3-phosphatidyltransferase synthesizes phosphatidylglycerophosphate (PGP). Sixth, phosphatidylglycerophosphatase and protein-tyrosine phosphatase dephosphorylates PGP to form phosphatidylglycerol (PG). Last, cardiolipin synthase catalyzes the synthesis of cardiolipin by transferring a phosphatidyl group from a second CDP-diacylglycerol to PG. It requires a divalent metal cation cofactor.

Reactions and transport:
1. NADH + Dihydroxyacetone phosphate + Hydrogen Ion => NAD + Glycerol 3-phosphate; catalysed by Glycerol-3-phosphate dehydrogenase [NAD(+)], cytoplasmic (Gpd1l)
2. Glycerol 3-phosphate + cis-Vaccenoyl-CoA => Coenzyme A + LPA(18:1(11Z)/0:0); catalysed by Glycerol-3-phosphate acyltransferase 2, mitochondrial (Gpat2)
3. Docosahexaenoyl-CoA + LPA(18:1(11Z)/0:0) => Coenzyme A + PA(18:1(11Z)/22:6(4Z,7Z,10Z,13Z,16Z,19Z)); catalysed by 1-acylglycerol-3-phosphate O-acyltransferase 1
4. Transport: PA(18:1(11Z)/22:6(4Z,7Z,10Z,13Z,16Z,19Z)) [Mitochondrial Outer Membrane] => PA(18:1(11Z)/22:6(4Z,7Z,10Z,13Z,16Z,19Z)) [Mitochondrial Inner Membrane]
5. Cytidine triphosphate + PA(18:1(11Z)/22:6(4Z,7Z,10Z,13Z,16Z,19Z)) => CDP-DG(18:1(11Z)/22:6(4Z,7Z,10Z,13Z,16Z,19Z)) + Pyrophosphate; catalysed by Phosphatidate cytidylyltransferase (Cds2); EC 2.7.7.41
6. CDP-DG(18:1(11Z)/22:6(4Z,7Z,10Z,13Z,16Z,19Z)) + Glycerol 3-phosphate => Cytidine monophosphate + PGP(18:1(11Z)/22:6(4Z,7Z,10Z,13Z,16Z,19Z)); catalysed by CDP-diacylglycerol--glycerol-3-phosphate 3-phosphatidyltransferase (Pgs1); EC 2.7.8.5
7. Water + PGP(18:1(11Z)/22:6(4Z,7Z,10Z,13Z,16Z,19Z)) => Phosphate + PG(18:1(11Z)/22:6(4Z,7Z,10Z,13Z,16Z,19Z)); catalysed by Phosphatidylglycerophosphatase and protein-tyrosine phosphatase 1 (Ptpmt1)
8. CDP-DG(18:1(11Z)/22:6(4Z,7Z,10Z,13Z,16Z,19Z)) + PG(18:1(11Z)/22:6(4Z,7Z,10Z,13Z,16Z,19Z)) => Cytidine monophosphate + CL(18:1(11Z)/22:6(4Z,7Z,10Z,13Z,16Z,19Z)/18:1(11Z)/22:6(4Z,7Z,10Z,13Z,16Z,19Z)); catalysed by Cardiolipin synthase (CMP-forming) (Crls1)

Linked pathways:
Glycolysis via Dihydroxyacetone phosphate

Proteins:
Phosphatidate cytidylyltransferase (Cds2, G3V8W2); Phosphatidylglycerophosphatase and protein-tyrosine phosphatase 1 (Ptpmt1, G3V7B6); CDP-diacylglycerol--glycerol-3-phosphate 3-phosphatidyltransferase (Pgs1, D4A5W8); Cardiolipin synthase (CMP-forming) (Crls1, Q5U2V5); Glycerol-3-phosphate dehydrogenase [NAD(+)] (Gpd1l, D3ZAP9); Glycerol-3-phosphate acyltransferase 2, mitochondrial (Gpat2, D3ZI76); 1-acylglycerol-3-phosphate O-acyltransferase 1

Metabolites:
CDP-DG(18:1(11Z)/22:6(4Z,7Z,10Z,13Z,16Z,19Z)); CL(18:1(11Z)/22:6(4Z,7Z,10Z,13Z,16Z,19Z)/18:1(11Z)/22:6(4Z,7Z,10Z,13Z,16Z,19Z)); Coenzyme A; Cytidine monophosphate; Cytidine triphosphate; Dihydroxyacetone phosphate; Docosahexaenoyl-CoA; Glycerol 3-phosphate; Hydrogen Ion; LPA(18:1(11Z)/0:0); NAD; NADH; PA(18:1(11Z)/22:6(4Z,7Z,10Z,13Z,16Z,19Z)); PG(18:1(11Z)/22:6(4Z,7Z,10Z,13Z,16Z,19Z)); PGP(18:1(11Z)/22:6(4Z,7Z,10Z,13Z,16Z,19Z)); Phosphate; Pyrophosphate; Water; cis-Vaccenoyl-CoA